new_model_v2 (LewisLabUCSD/celegans_reconciliation): sphingolipid metabolism
Organism: an organism or community that the file does not name
20 reactions and 28 genes.

1. Galactosylceramidase (GALACTOSYLCERAMIDASE_RXN_c), EC 3.2.1.46
   H2O + cerebroside <=> D-Galactose + sphingosine-containing ceramide  (cytosol)
   Genes: C29E4.10
   Note: proteins: C29E4.10

2. Glucosylceramidase (GLUCOSYLCERAMIDASE_RXN_c), EC 3.2.1.45
   H2O + glucocerebroside <=> D-Glucose + ceramide + sphingosine-containing ceramide  (cytosol)
   Genes: (F11E6.1) or (C33C12.3) or (R08F11.1) or (Y4C6B.6) or (C33C12.8)
   Note: proteins: MONOMER909-1726, MONOMER909-3899, R08F11.1, Y4C6B.6, C33C12.8

3. Sphingomyelin phosphodiesterase (SPHINGOMYELIN_PHOSPHODIESTERASE_RXN_c), EC 3.1.4.12
   H+ + Choline phosphate + sphingosine-containing ceramide => H2O + Sphingomyelin  (cytosol)
   Genes: (W03G1.7) or (ZK455.4) or (B0252.2)
   Note: proteins: W03G1.7, ZK455.4, B0252.2

4. ceramide glucosyltransferase (CERAMIDE_GLUCOSYLTRANSFERASE_RXN_c), EC 2.4.1.80
   H+ + UDPglucose + sphingosine-containing ceramide => UDP + glucocerebroside  (cytosol)
   Genes: (F59G1.1) or (F20B4.6) or (T06C12.10)
   Note: proteins: MONOMER909-3716, F20B4.6, T06C12.10

5. Ceramide kinase (CERAMIDE_KINASE_RXN_c), EC 2.7.1.138
   ATP + sphingosine-containing ceramide => ADP + ceramide 1-phosphate  (cytosol)
   Genes: T10B11.2
   Note: proteins: T10B11.2

6. Ceramidase (CERAMIDASE_RXN_c), EC 3.5.1.23
   H+ + H2O + sphingosine-containing ceramide => R total + Sphingosine  (cytosol)
   Genes: (F27E5.1) or (K11D2.2)
   Note: proteins: F27E5.1, K11D2.2

7. Sphingosine N-acyltransferase (SPHINGOSINE_N_ACYLTRANSFERASE_RXN_c), EC 2.3.1.24
   R total Coenzyme A + Sphingosine => Coenzyme A + sphingosine-containing ceramide  (cytosol)
   Genes: (Y6B3B.10) or (C09G4.1) or (K02G10.6)
   Note: proteins: Y6B3B.10, C09G4.1, K02G10.6

8. Sphingomyelin synthase (2_7_8_27_RXN_c), EC 2.7.8.27
   Phosphatidylcholine + sphingosine-containing ceramide => Sphingomyelin + 1,2-diacylglycerol  (cytosol)
   Genes: (Y22D7AL.8) or (F53H8.4) or (H21P03.3)
   Note: proteins: Y22D7AL.8, F53H8.4, H21P03.3

9. SPHK21_c, EC 2.7.1.91
   ATP + Sphingosine => ADP + 2 H+ + Sphingosine 1-phosphate  (cytosol)
   Genes: C34C6.5
   Note: proteins: C34C6.5

10. sphinganine 1-phosphatase (SBPP3_c), EC 3.1.3.4
   H2O + Sphingosine 1-phosphate => Phosphate + Sphingosine  (cytosol)

11. RXN3DJ_11230_c, EC 4.1.2.27
   Sphingosine 1-phosphate => Ethanolamine phosphate + 2-trans-Hexadecenal  (cytosol)
   Genes: (B0222.4) or (Y66H1B.4)
   Note: proteins: B0222.4, Y66H1B.4

12. RXN909_156_c, EC 4.1.2.27
   Ethanolamine phosphate + Hexadecanal => Sphinganine 1-phosphate  (cytosol)
   Genes: (B0222.4) or (Y66H1B.4)
   Note: proteins: B0222.4, Y66H1B.4

13. 2-hexadecenal reductase (2_HEXADECENAL_REDUCTASE_RXN_c), EC 1.3.1.27
   H+ + Nicotinamide adenine dinucleotide phosphate - reduced + 2-trans-Hexadecenal => Nicotinamide adenine dinucleotide phosphate + Hexadecanal  (cytosol)

14. Glucosylceramidase (GLUCOSYLCERAMIDASE_RXN_m), EC 3.2.1.45
   H2O + D-glucosyl-N-acylsphingosine <=> Beta-D-glucose + sphingosine-containing ceramide + ceramide  (mitochondrion)
   Genes: (Y105E8A.10) or (R08F11.1)
   Note: proteins: MONOMER909-4016, R08F11.1

15. Serine C-palmitoyltransferase (SERPT_c), EC 2.3.1.50
   H+ + L-Serine + Palmitoyl-CoA (n-C16:0CoA) => CO2 + Coenzyme A + 3-Dehydrosphinganine  (cytosol)
   Genes: (T22G5.5 and C23H3.4) or (F43H9.2 and C23H3.4)
   Note: proteins: T22G5.5, MONOMER909-3973, MONOMER909-1461

16. 3-dehydrosphinganine reductase (3DSPHR_c), EC 1.1.1.102
   H+ + Nicotinamide adenine dinucleotide phosphate - reduced + 3-Dehydrosphinganine => Nicotinamide adenine dinucleotide phosphate + Sphinganine  (cytosol)

17. RXN3DJ_118_c
   R total Coenzyme A + Sphinganine => Coenzyme A + dihydroceramide  (cytosol)
   Genes: (Y6B3B.10) or (K02G10.6) or (C09G4.1)
   Note: proteins: Y6B3B.10, K02G10.6, C09G4.1

18. RXN3DJ_11100_c
   dihydroceramide => sphingosine-containing ceramide  (cytosol)

19. Glucosylceramidase (GLUCOSYLCERAMIDASE_RXN_n), EC 3.2.1.45
   H2O + D-glucosyl-N-acylsphingosine <=> Beta-D-glucose + sphingosine-containing ceramide + ceramide  (nucleus)
   Genes: Y105E8A.10
   Note: proteins: MONOMER909-4016

20. ceramide glucosyltransferase (CERAMIDE_GLUCOSYLTRANSFERASE_RXN_n), EC 2.4.1.80
   H+ + UDPglucose + sphingosine-containing ceramide => UDP + D-glucosyl-N-acylsphingosine  (nucleus)
   Genes: T06C12.10
   Note: proteins: T06C12.10

Genes: C29E4.10, Y105E8A.10, R08F11.1, F11E6.1, C33C12.3, Y4C6B.6, C33C12.8, W03G1.7, ZK455.4, B0252.2, B0222.4, Y66H1B.4, T06C12.10, F59G1.1, F20B4.6, T10B11.2, T22G5.5, C23H3.4, F43H9.2, F27E5.1, K11D2.2, Y6B3B.10, C09G4.1, K02G10.6, C34C6.5, Y22D7AL.8, F53H8.4, H21P03.3